Reactions with no subsystem in an organism or community that the file does not name (part 6 of 15)
Subsystem of P_putida_iJP962 (ankueken/SCC), a genome-scale metabolic model of an organism or community that the file does not name. It holds 3667 reactions and 905 genes.

reaction | equation | compartment | EC | gene rule | PMID
Enzyme_GPR_281_Import_Export | Enzyme_GPR_281 -> | several | - | unknown gene | -
IR03881_k2: ATP:pantothenate 4'-phosphotransferase_k2 | Enzyme_GPR_281_complex -> ADP + D-4'-Phosphopantothenate + H+ + Enzyme_GPR_281 | several | - | PP0438 | -
Enzyme_GPR_27_Import_Export | Enzyme_GPR_27 -> | several | - | unknown gene | -
IR08798_k2: NAt3 2_k2 | Enzyme_GPR_27_complex -> Sodium[e] + 2 H+ + Enzyme_GPR_27 | several | - | (PP1132) or (PP3958) | -
RR08696_k2_rev: sodium proton antiporter (H:NA is 1:1)_k2 | Sodium[e] + H+ + Enzyme_GPR_40 -> Enzyme_GPR_40_complex | several | - | PP1587 or PP4974 or PP5066 | -
RR08696_k2: sodium proton antiporter (H:NA is 1:1)_k2 | Enzyme_GPR_40_complex -> Sodium[e] + H+ + Enzyme_GPR_40 | several | - | PP1587 or PP4974 or PP5066 | -
IR08831_k1: PROt4_k1 | Sodium[e] + L-Proline[e] + Enzyme_GPR_554 -> Enzyme_GPR_554_complex | several | - | PP4946 | -
IR08831_k1_rev: PROt4_k1 | Enzyme_GPR_554_complex -> Sodium[e] + L-Proline[e] + Enzyme_GPR_554 | several | - | PP4946 | -
IR08823_k1: L-proline transport via ABC system_k1 | L-Proline[e] + H2O + ATP + Enzyme_GPR_6 -> Enzyme_GPR_6_complex | several | - | ((PP2774 or PP0294) and (PP3559 or PP0295 or PP2774) and (PP3558 or PP2775 or PP0296 or PP0304 or PP1741 or PP0076)) or (PP0868 and (PP0869 or PP0871) and PP0870) | -
IR08640_k1_rev: choline transport via ABC system_k1 | Enzyme_GPR_6_complex -> Choline[e] + H2O + ATP + Enzyme_GPR_6 | several | - | ((PP2774 or PP0294) and (PP3559 or PP0295 or PP2774) and (PP3558 or PP2775 or PP0296 or PP0304 or PP1741 or PP0076)) or (PP0868 and (PP0869 or PP0871) and PP0870) | -
IR08640_k1: choline transport via ABC system_k1 | Choline[e] + H2O + ATP + Enzyme_GPR_6 -> Enzyme_GPR_6_complex | several | - | ((PP2774 or PP0294) and (PP3559 or PP0295 or PP2774) and (PP3558 or PP2775 or PP0296 or PP0304 or PP1741 or PP0076)) or (PP0868 and (PP0869 or PP0871) and PP0870) | -
IR08640_k2: choline transport via ABC system_k2 | Enzyme_GPR_6_complex -> Choline + ADP + Orthophosphate + H+ + Enzyme_GPR_6 | several | - | ((PP2774 or PP0294) and (PP3559 or PP0295 or PP2774) and (PP3558 or PP2775 or PP0296 or PP0304 or PP1741 or PP0076)) or (PP0868 and (PP0869 or PP0871) and PP0870) | -
RR08868_k2_rev: CHLt2r_k2 | Choline + H+ + Enzyme_GPR_73 -> Enzyme_GPR_73_complex | several | - | PP2692 or PP3628 or PP5374 or PP0229 or PP3957 or PP5061 | -
RR08868_k2: CHLt2r_k2 | Enzyme_GPR_73_complex -> Choline + H+ + Enzyme_GPR_73 | several | - | PP2692 or PP3628 or PP5374 or PP0229 or PP3957 or PP5061 | -
Enzyme_GPR_73_Import_Export | Enzyme_GPR_73 -> | several | - | unknown gene | -
Enzyme_GPR_6_Import_Export | Enzyme_GPR_6 -> | several | - | unknown gene | -
IR08823_k1_rev: L-proline transport via ABC system_k1 | Enzyme_GPR_6_complex -> L-Proline[e] + H2O + ATP + Enzyme_GPR_6 | several | - | ((PP2774 or PP0294) and (PP3559 or PP0295 or PP2774) and (PP3558 or PP2775 or PP0296 or PP0304 or PP1741 or PP0076)) or (PP0868 and (PP0869 or PP0871) and PP0870) | -
EX_EC0126_k1: EX EC0126_k1 | L-Proline[e] + Enzyme_GPR_133 -> Enzyme_GPR_133_complex | several | - | Empty_grRule_111 | -
EX_EC0126_k1_rev: EX EC0126_k1 | Enzyme_GPR_133_complex -> L-Proline[e] + Enzyme_GPR_133 | several | - | Empty_grRule_111 | -
EX_EC0126_k2_rev: EX EC0126_k2 | Enzyme_GPR_133 -> Enzyme_GPR_133_complex | several | - | Empty_grRule_111 | -
EX_EC0126_k2: EX EC0126_k2 | Enzyme_GPR_133_complex -> Enzyme_GPR_133 | several | - | Empty_grRule_111 | -
Enzyme_GPR_133_Import_Export | Enzyme_GPR_133 -> | several | - | unknown gene | -
IR08823_k2: L-proline transport via ABC system_k2 | Enzyme_GPR_6_complex -> ADP + L-Proline + Orthophosphate + H+ + Enzyme_GPR_6 | several | - | ((PP2774 or PP0294) and (PP3559 or PP0295 or PP2774) and (PP3558 or PP2775 or PP0296 or PP0304 or PP1741 or PP0076)) or (PP0868 and (PP0869 or PP0871) and PP0870) | -
IR10394_k1: D-glutamate transport in via sodium symport_k1 | D-Glutamate[e] + Sodium[e] + Enzyme_GPR_324 -> Enzyme_GPR_324_complex | several | - | PP0996 | -
IR08751_k2: Na+/glutamate symport_k2 | Enzyme_GPR_324_complex -> L-Glutamate + Sodium + Enzyme_GPR_324 | several | - | PP0996 | -
Enzyme_GPR_324_Import_Export | Enzyme_GPR_324 -> | several | - | unknown gene | -
IR10394_k1_rev: D-glutamate transport in via sodium symport_k1 | Enzyme_GPR_324_complex -> D-Glutamate[e] + Sodium[e] + Enzyme_GPR_324 | several | - | PP0996 | -
EX_EC0179_k1: EX EC0179_k1 | D-Glutamate[e] + Enzyme_GPR_234 -> Enzyme_GPR_234_complex | several | - | Empty_grRule_93 | -
EX_EC0179_k1_rev: EX EC0179_k1 | Enzyme_GPR_234_complex -> D-Glutamate[e] + Enzyme_GPR_234 | several | - | Empty_grRule_93 | -
EX_EC0179_k2_rev: EX EC0179_k2 | Enzyme_GPR_234 -> Enzyme_GPR_234_complex | several | - | Empty_grRule_93 | -
EX_EC0179_k2: EX EC0179_k2 | Enzyme_GPR_234_complex -> Enzyme_GPR_234 | several | - | Empty_grRule_93 | -
Enzyme_GPR_234_Import_Export | Enzyme_GPR_234 -> | several | - | unknown gene | -
IR10394_k2: D-glutamate transport in via sodium symport_k2 | Enzyme_GPR_324_complex -> Sodium + D-Glutamate + Enzyme_GPR_324 | several | - | PP0996 | -
Enzyme_GPR_554_Import_Export | Enzyme_GPR_554 -> | several | - | unknown gene | -
IR08831_k2: PROt4_k2 | Enzyme_GPR_554_complex -> L-Proline + Sodium + Enzyme_GPR_554 | several | - | PP4946 | -
Enzyme_GPR_40_Import_Export | Enzyme_GPR_40 -> | several | - | unknown gene | -
Enzyme_GPR_493_Import_Export | Enzyme_GPR_493 -> | several | - | unknown gene | -
IR08799_k2: sodium proton antiporter (H:NA is 1.5)_k2 | Enzyme_GPR_493_complex -> 2 Sodium[e] + 3 H+ + Enzyme_GPR_493 | several | - | PP4031 | -
IR08771_k1: LEUabc_k1 | L-Leucine[e] + H2O + ATP + Enzyme_GPR_3 -> Enzyme_GPR_3_complex | several | - | (PP1137 or PP1138 or PP4844 or PP4845 or PP4863 or PP4864) and (PP1139 or PP1140 or PP4842 or PP4843 or PP4865 or PP4866) and (PP1141 or PP4867) | -
IR08767_k1_rev: ILEabc_k1 | Enzyme_GPR_3_complex -> L-Isoleucine[e] + H2O + ATP + Enzyme_GPR_3 | several | - | (PP1137 or PP1138 or PP4844 or PP4845 or PP4863 or PP4864) and (PP1139 or PP1140 or PP4842 or PP4843 or PP4865 or PP4866) and (PP1141 or PP4867) | -
IR08767_k1: ILEabc_k1 | L-Isoleucine[e] + H2O + ATP + Enzyme_GPR_3 -> Enzyme_GPR_3_complex | several | - | (PP1137 or PP1138 or PP4844 or PP4845 or PP4863 or PP4864) and (PP1139 or PP1140 or PP4842 or PP4843 or PP4865 or PP4866) and (PP1141 or PP4867) | -
IR08767_k2: ILEabc_k2 | Enzyme_GPR_3_complex -> ADP + Orthophosphate + L-Isoleucine + H+ + Enzyme_GPR_3 | several | - | (PP1137 or PP1138 or PP4844 or PP4845 or PP4863 or PP4864) and (PP1139 or PP1140 or PP4842 or PP4843 or PP4865 or PP4866) and (PP1141 or PP4867) | -
IR08770_k1: VALabc_k1 | L-Valine[e] + H2O + ATP + Enzyme_GPR_3 -> Enzyme_GPR_3_complex | several | - | (PP1137 or PP1138 or PP4844 or PP4845 or PP4863 or PP4864) and (PP1139 or PP1140 or PP4842 or PP4843 or PP4865 or PP4866) and (PP1141 or PP4867) | -
IR08771_k1_rev: LEUabc_k1 | Enzyme_GPR_3_complex -> L-Leucine[e] + H2O + ATP + Enzyme_GPR_3 | several | - | (PP1137 or PP1138 or PP4844 or PP4845 or PP4863 or PP4864) and (PP1139 or PP1140 or PP4842 or PP4843 or PP4865 or PP4866) and (PP1141 or PP4867) | -
EX_EC0105_k1: EX EC0105_k1 | L-Leucine[e] + Enzyme_GPR_222 -> Enzyme_GPR_222_complex | several | - | Empty_grRule_82 | -
EX_EC0105_k1_rev: EX EC0105_k1 | Enzyme_GPR_222_complex -> L-Leucine[e] + Enzyme_GPR_222 | several | - | Empty_grRule_82 | -
EX_EC0105_k2_rev: EX EC0105_k2 | Enzyme_GPR_222 -> Enzyme_GPR_222_complex | several | - | Empty_grRule_82 | -
EX_EC0105_k2: EX EC0105_k2 | Enzyme_GPR_222_complex -> Enzyme_GPR_222 | several | - | Empty_grRule_82 | -
Enzyme_GPR_222_Import_Export | Enzyme_GPR_222 -> | several | - | unknown gene | -
Enzyme_GPR_3_Import_Export | Enzyme_GPR_3 -> | several | - | unknown gene | -
IR08771_k2: LEUabc_k2 | Enzyme_GPR_3_complex -> ADP + Orthophosphate + H+ + L-Leucine + Enzyme_GPR_3 | several | - | (PP1137 or PP1138 or PP4844 or PP4845 or PP4863 or PP4864) and (PP1139 or PP1140 or PP4842 or PP4843 or PP4865 or PP4866) and (PP1141 or PP4867) | -
RR00708_k1: L-Leucine:NAD+ oxidoreductase(deaminating)_k1 | H2O + L-Leucine + NAD+ + Enzyme_GPR_519 -> Enzyme_GPR_519_complex | several | - | PP4617 | -
RR00708_k1_rev: L-Leucine:NAD+ oxidoreductase(deaminating)_k1 | Enzyme_GPR_519_complex -> H2O + L-Leucine + NAD+ + Enzyme_GPR_519 | several | - | PP4617 | -
IR09969_k1: Leucyl-tRNA synthetase_k1 | tRNA(Leu) + ATP + L-Leucine + Enzyme_GPR_539 -> Enzyme_GPR_539_complex | several | - | PP4794 | -
IR09969_k1_rev: Leucyl-tRNA synthetase_k1 | Enzyme_GPR_539_complex -> tRNA(Leu) + ATP + L-Leucine + Enzyme_GPR_539 | several | - | PP4794 | -
Enzyme_GPR_539_Import_Export | Enzyme_GPR_539 -> | several | - | unknown gene | -
IR09969_k2: Leucyl-tRNA synthetase_k2 | Enzyme_GPR_539_complex -> L-Leucyl-tRNA(Leu) + Pyrophosphate + AMP + Enzyme_GPR_539 | several | - | PP4794 | -
RR00708_k2_rev: L-Leucine:NAD+ oxidoreductase(deaminating)_k2 | 4-Methyl-2-oxopentanoate + NH4+ + H+ + NADH + Enzyme_GPR_519 -> Enzyme_GPR_519_complex | several | - | PP4617 | -
RR00708_k2: L-Leucine:NAD+ oxidoreductase(deaminating)_k2 | Enzyme_GPR_519_complex -> 4-Methyl-2-oxopentanoate + NH4+ + H+ + NADH + Enzyme_GPR_519 | several | - | PP4617 | -
IR03777_k1: 4-Methyl-2-oxopentanoate:NAD+ oxidoreductase(CoA-mehtylpropanoylating)_k1 | 4-Methyl-2-oxopentanoate + CoA + NAD+ + Enzyme_GPR_97 -> Enzyme_GPR_97_complex | several | - | PP4404 and PP4401 and PP4402 and PP4403 | -
IR03777_k1_rev: 4-Methyl-2-oxopentanoate:NAD+ oxidoreductase(CoA-mehtylpropanoylating)_k1 | Enzyme_GPR_97_complex -> 4-Methyl-2-oxopentanoate + CoA + NAD+ + Enzyme_GPR_97 | several | - | PP4404 and PP4401 and PP4402 and PP4403 | -
IR01797_k1: 3-Methyl-2-oxopentanoate:NAD+ oxidoreductase(CoA-mehtylpropanoylating)_k1 | (S)-3-Methyl-2-oxopentanoate + CoA + NAD+ + Enzyme_GPR_97 -> Enzyme_GPR_97_complex | several | - | PP4404 and PP4401 and PP4402 and PP4403 | -
IR03777_k2: 4-Methyl-2-oxopentanoate:NAD+ oxidoreductase(CoA-mehtylpropanoylating)_k2 | Enzyme_GPR_97_complex -> 3-Methylbutanoyl-CoA + CO2 + NADH + Enzyme_GPR_97 | several | - | PP4404 and PP4401 and PP4402 and PP4403 | -
IR02277_k1: 3-Methylbutanoyl-CoA:(acceptor) 2,3-oxidoreductase_k1 | FAD + 3-Methylbutanoyl-CoA + Enzyme_GPR_61 -> Enzyme_GPR_61_complex | several | - | PP2216 or PP2437 or PP1893 | -
IR00737_k1_rev: Butanoyl-CoA:oxygen 2-oxidoreductase_k1 | Enzyme_GPR_61_complex -> Butanoyl-CoA + FAD + Enzyme_GPR_61 | several | - | PP2216 or PP2437 or PP1893 | -
IR00737_k1: Butanoyl-CoA:oxygen 2-oxidoreductase_k1 | Butanoyl-CoA + FAD + Enzyme_GPR_61 -> Enzyme_GPR_61_complex | several | - | PP2216 or PP2437 or PP1893 | -
IR00737_k2: Butanoyl-CoA:oxygen 2-oxidoreductase_k2 | Enzyme_GPR_61_complex -> Crotonoyl-CoA + FADH2 + Enzyme_GPR_61 | several | - | PP2216 or PP2437 or PP1893 | -
IR02236_k1: Tetradecanoyl-CoA:(acceptor) 2,3-oxidoreductase_k1 | FAD + Tetradecanoyl-CoA + Enzyme_GPR_61 -> Enzyme_GPR_61_complex | several | - | PP2216 or PP2437 or PP1893 | -
IR02236_k1_rev: Tetradecanoyl-CoA:(acceptor) 2,3-oxidoreductase_k1 | Enzyme_GPR_61_complex -> FAD + Tetradecanoyl-CoA + Enzyme_GPR_61 | several | - | PP2216 or PP2437 or PP1893 | -
RR09953_k2_rev: fatty-acid--CoA ligase (n-C14:0) transport_k2 | Pyrophosphate + AMP + Tetradecanoyl-CoA + Enzyme_GPR_42 -> Enzyme_GPR_42_complex | several | - | PP1689 and (PP4549 or PP4550) | -
RR09953_k1_rev: fatty-acid--CoA ligase (n-C14:0) transport_k1 | Enzyme_GPR_42_complex -> Myristic acid[e] + ATP + CoA + Enzyme_GPR_42 | several | - | PP1689 and (PP4549 or PP4550) | -
RR09953_k1: fatty-acid--CoA ligase (n-C14:0) transport_k1 | Myristic acid[e] + ATP + CoA + Enzyme_GPR_42 -> Enzyme_GPR_42_complex | several | - | PP1689 and (PP4549 or PP4550) | -
RR09953_k2: fatty-acid--CoA ligase (n-C14:0) transport_k2 | Enzyme_GPR_42_complex -> Pyrophosphate + AMP + Tetradecanoyl-CoA + Enzyme_GPR_42 | several | - | PP1689 and (PP4549 or PP4550) | -
Enzyme_GPR_42_Import_Export | Enzyme_GPR_42 -> | several | - | unknown gene | -
EX_EC3745_k1: EX EC3745_k1 | Myristic acid[e] + Enzyme_GPR_129 -> Enzyme_GPR_129_complex | several | - | Empty_grRule_108 | -
EX_EC3745_k1_rev: EX EC3745_k1 | Enzyme_GPR_129_complex -> Myristic acid[e] + Enzyme_GPR_129 | several | - | Empty_grRule_108 | -
EX_EC3745_k2_rev: EX EC3745_k2 | Enzyme_GPR_129 -> Enzyme_GPR_129_complex | several | - | Empty_grRule_108 | -
EX_EC3745_k2: EX EC3745_k2 | Enzyme_GPR_129_complex -> Enzyme_GPR_129 | several | - | Empty_grRule_108 | -
Enzyme_GPR_129_Import_Export | Enzyme_GPR_129 -> | several | - | unknown gene | -
IR04100_k1: Decanoyl-CoA:(acceptor) 2,3-oxidoreductase_k1 | FAD + Decanoyl-CoA + Enzyme_GPR_61 -> Enzyme_GPR_61_complex | several | - | PP2216 or PP2437 or PP1893 | -
IR02236_k2: Tetradecanoyl-CoA:(acceptor) 2,3-oxidoreductase_k2 | Enzyme_GPR_61_complex -> FADH2 + trans-Tetradec-2-enoyl-CoA + Enzyme_GPR_61 | several | - | PP2216 or PP2437 or PP1893 | -
IR02156_k1: Octanoyl-CoA:oxygen 2-oxidoreductase_k1 | FAD + Octanoyl-CoA + Enzyme_GPR_61 -> Enzyme_GPR_61_complex | several | - | PP2216 or PP2437 or PP1893 | -
IR04100_k1_rev: Decanoyl-CoA:(acceptor) 2,3-oxidoreductase_k1 | Enzyme_GPR_61_complex -> FAD + Decanoyl-CoA + Enzyme_GPR_61 | several | - | PP2216 or PP2437 or PP1893 | -
IR03952_k1: Lauroyl-CoA:(acceptor) 2,3-oxidoreductase_k1 | FAD + Lauroyl-CoA + Enzyme_GPR_61 -> Enzyme_GPR_61_complex | several | - | PP2216 or PP2437 or PP1893 | -
IR04100_k2: Decanoyl-CoA:(acceptor) 2,3-oxidoreductase_k2 | Enzyme_GPR_61_complex -> FADH2 + trans-Dec-2-enoyl-CoA + Enzyme_GPR_61 | several | - | PP2216 or PP2437 or PP1893 | -
Enzyme_GPR_61_Import_Export | Enzyme_GPR_61 -> | several | - | unknown gene | -
IR02156_k1_rev: Octanoyl-CoA:oxygen 2-oxidoreductase_k1 | Enzyme_GPR_61_complex -> FAD + Octanoyl-CoA + Enzyme_GPR_61 | several | - | PP2216 or PP2437 or PP1893 | -
IR02156_k2: Octanoyl-CoA:oxygen 2-oxidoreductase_k2 | Enzyme_GPR_61_complex -> trans-Oct-2-enoyl-CoA + FADH2 + Enzyme_GPR_61 | several | - | PP2216 or PP2437 or PP1893 | -
IR03952_k1_rev: Lauroyl-CoA:(acceptor) 2,3-oxidoreductase_k1 | Enzyme_GPR_61_complex -> FAD + Lauroyl-CoA + Enzyme_GPR_61 | several | - | PP2216 or PP2437 or PP1893 | -
IR03952_k2: Lauroyl-CoA:(acceptor) 2,3-oxidoreductase_k2 | Enzyme_GPR_61_complex -> 2-trans-Dodecenoyl-CoA + FADH2 + Enzyme_GPR_61 | several | - | PP2216 or PP2437 or PP1893 | -
IR02277_k1_rev: 3-Methylbutanoyl-CoA:(acceptor) 2,3-oxidoreductase_k1 | Enzyme_GPR_61_complex -> FAD + 3-Methylbutanoyl-CoA + Enzyme_GPR_61 | several | - | PP2216 or PP2437 or PP1893 | -
IR02277_k2: 3-Methylbutanoyl-CoA:(acceptor) 2,3-oxidoreductase_k2 | Enzyme_GPR_61_complex -> 3-Methylcrotonyl-CoA + FADH2 + Enzyme_GPR_61 | several | - | PP2216 or PP2437 or PP1893 | -
IR02300_k1: 3-Methylcrotonoyl-CoA:carbon-dioxide ligase (ADP-forming)_k1 | HCO3 + 3-Methylcrotonyl-CoA + ATP + Enzyme_GPR_89 -> Enzyme_GPR_89_complex | several | - | PP4065 and PP4067 | -
IR02300_k1_rev: 3-Methylcrotonoyl-CoA:carbon-dioxide ligase (ADP-forming)_k1 | Enzyme_GPR_89_complex -> HCO3 + 3-Methylcrotonyl-CoA + ATP + Enzyme_GPR_89 | several | - | PP4065 and PP4067 | -
RR08916_k2_rev: HCO3 equilibration reaction_k2 | HCO3 + H+ + Enzyme_GPR_248 -> Enzyme_GPR_248_complex | several | - | PP0100 | -
RR08916_k1_rev: HCO3 equilibration reaction_k1 | Enzyme_GPR_248_complex -> H2O + CO2 + Enzyme_GPR_248 | several | - | PP0100 | -
RR08916_k1: HCO3 equilibration reaction_k1 | H2O + CO2 + Enzyme_GPR_248 -> Enzyme_GPR_248_complex | several | - | PP0100 | -
RR08916_k2: HCO3 equilibration reaction_k2 | Enzyme_GPR_248_complex -> HCO3 + H+ + Enzyme_GPR_248 | several | - | PP0100 | -
Enzyme_GPR_248_Import_Export | Enzyme_GPR_248 -> | several | - | unknown gene | -
Enzyme_GPR_89_Import_Export | Enzyme_GPR_89 -> | several | - | unknown gene | -
IR02300_k2: 3-Methylcrotonoyl-CoA:carbon-dioxide ligase (ADP-forming)_k2 | Enzyme_GPR_89_complex -> ADP + Orthophosphate + 3-Methylglutaconyl-CoA + H+ + Enzyme_GPR_89 | several | - | PP4065 and PP4067 | -
RR01142_k2_rev: (S)-3-Hydroxy-3-methylglutaryl-CoA hydro-lyase_k2 | H2O + 3-Methylglutaconyl-CoA + Enzyme_GPR_496 -> Enzyme_GPR_496_complex | several | - | PP4066 | -
RR01142_k1_rev: (S)-3-Hydroxy-3-methylglutaryl-CoA hydro-lyase_k1 | Enzyme_GPR_496_complex -> (S)-3-Hydroxy-3-methylglutaryl-CoA + Enzyme_GPR_496 | several | - | PP4066 | -
RR01142_k1: (S)-3-Hydroxy-3-methylglutaryl-CoA hydro-lyase_k1 | (S)-3-Hydroxy-3-methylglutaryl-CoA + Enzyme_GPR_496 -> Enzyme_GPR_496_complex | several | - | PP4066 | -
RR01142_k2: (S)-3-Hydroxy-3-methylglutaryl-CoA hydro-lyase_k2 | Enzyme_GPR_496_complex -> H2O + 3-Methylglutaconyl-CoA + Enzyme_GPR_496 | several | - | PP4066 | -
Enzyme_GPR_496_Import_Export | Enzyme_GPR_496 -> | several | - | unknown gene | -
IR00832_k1: (S)-3-Hydroxy-3-methylglutaryl-CoA acetoacetate-lyase_k1 | (S)-3-Hydroxy-3-methylglutaryl-CoA + Enzyme_GPR_477 -> Enzyme_GPR_477_complex | several | - | PP3540 | -
IR00832_k1_rev: (S)-3-Hydroxy-3-methylglutaryl-CoA acetoacetate-lyase_k1 | Enzyme_GPR_477_complex -> (S)-3-Hydroxy-3-methylglutaryl-CoA + Enzyme_GPR_477 | several | - | PP3540 | -
Enzyme_GPR_477_Import_Export | Enzyme_GPR_477 -> | several | - | unknown gene | -
IR00832_k2: (S)-3-Hydroxy-3-methylglutaryl-CoA acetoacetate-lyase_k2 | Enzyme_GPR_477_complex -> Acetyl-CoA + Acetoacetate + Enzyme_GPR_477 | several | - | PP3540 | -
IR00829_k1: Acetoacetate:CoA ligase (AMP-forming)_k1 | Acetoacetate + ATP + CoA + Enzyme_GPR_462 -> Enzyme_GPR_462_complex | several | - | PP3071 | -
IR00829_k1_rev: Acetoacetate:CoA ligase (AMP-forming)_k1 | Enzyme_GPR_462_complex -> Acetoacetate + ATP + CoA + Enzyme_GPR_462 | several | - | PP3071 | -
Enzyme_GPR_462_Import_Export | Enzyme_GPR_462 -> | several | - | unknown gene | -
IR00829_k2: Acetoacetate:CoA ligase (AMP-forming)_k2 | Enzyme_GPR_462_complex -> Pyrophosphate + Acetoacetyl-CoA + AMP + Enzyme_GPR_462 | several | - | PP3071 | -
RR03551_k2_rev: Acetyl-CoA:acetyl-CoA C-acetyltransferase_k2 | Acetoacetyl-CoA + CoA + Enzyme_GPR_431 -> Enzyme_GPR_431_complex | several | - | PP2051 or PP2215 or PP3754 or PP4636 or PP0582 or PP2137 or PP3280 | -
RR03551_k2: Acetyl-CoA:acetyl-CoA C-acetyltransferase_k2 | Enzyme_GPR_431_complex -> Acetoacetyl-CoA + CoA + Enzyme_GPR_431 | several | - | PP2051 or PP2215 or PP3754 or PP4636 or PP0582 or PP2137 or PP3280 | -
Enzyme_GPR_431_Import_Export | Enzyme_GPR_431 -> | several | - | unknown gene | -
IR08907_k1: fatty acid oxidation (Butanoyl-CoA )_k1 | Butanoyl-CoA + FAD + H2O + NAD+ + Enzyme_GPR_53 -> Enzyme_GPR_53_complex | several | - | PP2047 or PP2136 or PP2214 | -
IR08907_k1_rev: fatty acid oxidation (Butanoyl-CoA )_k1 | Enzyme_GPR_53_complex -> Butanoyl-CoA + FAD + H2O + NAD+ + Enzyme_GPR_53 | several | - | PP2047 or PP2136 or PP2214 | -
Enzyme_GPR_53_Import_Export | Enzyme_GPR_53 -> | several | - | unknown gene | -
IR08907_k2: fatty acid oxidation (Butanoyl-CoA )_k2 | Enzyme_GPR_53_complex -> Acetoacetyl-CoA + FADH2 + H+ + NADH + Enzyme_GPR_53 | several | - | PP2047 or PP2136 or PP2214 | -
Enzyme_GPR_97_Import_Export | Enzyme_GPR_97 -> | several | - | unknown gene | -
IR01797_k1_rev: 3-Methyl-2-oxopentanoate:NAD+ oxidoreductase(CoA-mehtylpropanoylating)_k1 | Enzyme_GPR_97_complex -> (S)-3-Methyl-2-oxopentanoate + CoA + NAD+ + Enzyme_GPR_97 | several | - | PP4404 and PP4401 and PP4402 and PP4403 | -
IR01797_k2: 3-Methyl-2-oxopentanoate:NAD+ oxidoreductase(CoA-mehtylpropanoylating)_k2 | Enzyme_GPR_97_complex -> CO2 + 2-Methylbutanoyl-CoA + NADH + Enzyme_GPR_97 | several | - | PP4404 and PP4401 and PP4402 and PP4403 | -
Enzyme_GPR_519_Import_Export | Enzyme_GPR_519 -> | several | - | unknown gene | -
IR08770_k1_rev: VALabc_k1 | Enzyme_GPR_3_complex -> L-Valine[e] + H2O + ATP + Enzyme_GPR_3 | several | - | (PP1137 or PP1138 or PP4844 or PP4845 or PP4863 or PP4864) and (PP1139 or PP1140 or PP4842 or PP4843 or PP4865 or PP4866) and (PP1141 or PP4867) | -
EX_EC0151_k1: EX EC0151_k1 | L-Valine[e] + Enzyme_GPR_145 -> Enzyme_GPR_145_complex | several | - | Empty_grRule_122 | -
EX_EC0151_k1_rev: EX EC0151_k1 | Enzyme_GPR_145_complex -> L-Valine[e] + Enzyme_GPR_145 | several | - | Empty_grRule_122 | -
EX_EC0151_k2_rev: EX EC0151_k2 | Enzyme_GPR_145 -> Enzyme_GPR_145_complex | several | - | Empty_grRule_122 | -
EX_EC0151_k2: EX EC0151_k2 | Enzyme_GPR_145_complex -> Enzyme_GPR_145 | several | - | Empty_grRule_122 | -
Enzyme_GPR_145_Import_Export | Enzyme_GPR_145 -> | several | - | unknown gene | -
IR08770_k2: VALabc_k2 | Enzyme_GPR_3_complex -> ADP + L-Valine + Orthophosphate + H+ + Enzyme_GPR_3 | several | - | (PP1137 or PP1138 or PP4844 or PP4845 or PP4863 or PP4864) and (PP1139 or PP1140 or PP4842 or PP4843 or PP4865 or PP4866) and (PP1141 or PP4867) | -
IR10049_k1: Valyl-tRNA synthetase_k1 | tRNA(Val) + L-Valine + ATP + Enzyme_GPR_323 -> Enzyme_GPR_323_complex | several | - | PP0977 | -
IR10049_k1_rev: Valyl-tRNA synthetase_k1 | Enzyme_GPR_323_complex -> tRNA(Val) + L-Valine + ATP + Enzyme_GPR_323 | several | - | PP0977 | -
Enzyme_GPR_323_Import_Export | Enzyme_GPR_323 -> | several | - | unknown gene | -
IR10049_k2: Valyl-tRNA synthetase_k2 | Enzyme_GPR_323_complex -> Pyrophosphate + L-Valyl-tRNA(Val) + AMP + Enzyme_GPR_323 | several | - | PP0977 | -
EX_EC0317_k1: EX EC0317_k1 | L-Isoleucine[e] + Enzyme_GPR_217 -> Enzyme_GPR_217_complex | several | - | Empty_grRule_78 | -
EX_EC0317_k1_rev: EX EC0317_k1 | Enzyme_GPR_217_complex -> L-Isoleucine[e] + Enzyme_GPR_217 | several | - | Empty_grRule_78 | -
EX_EC0317_k2_rev: EX EC0317_k2 | Enzyme_GPR_217 -> Enzyme_GPR_217_complex | several | - | Empty_grRule_78 | -
EX_EC0317_k2: EX EC0317_k2 | Enzyme_GPR_217_complex -> Enzyme_GPR_217 | several | - | Empty_grRule_78 | -
Enzyme_GPR_217_Import_Export | Enzyme_GPR_217 -> | several | - | unknown gene | -
IR08687_k2: L-leucine reversible transport via proton symport_k2 | Enzyme_GPR_505_complex -> H+ + L-Leucine + Enzyme_GPR_505 | several | - | PP4184 | -
IR09306_k1: Gluconate dehydrogenase (membrane)_k1 | D-Gluconic acid[e] + NADP+ + Enzyme_GPR_80 -> Enzyme_GPR_80_complex | several | - | PP3382 and PP3384 and PP3383 | -
IR00966_k1_rev: D-Gluconate:(acceptor) 2-oxidoreductase_k1 | Enzyme_GPR_80_complex -> FAD + D-Gluconic acid + Enzyme_GPR_80 | several | - | PP3382 and PP3384 and PP3383 | -
IR00966_k1: D-Gluconate:(acceptor) 2-oxidoreductase_k1 | FAD + D-Gluconic acid + Enzyme_GPR_80 -> Enzyme_GPR_80_complex | several | - | PP3382 and PP3384 and PP3383 | -
IR00966_k2: D-Gluconate:(acceptor) 2-oxidoreductase_k2 | Enzyme_GPR_80_complex -> 2-Dehydro-D-gluconate + FADH2 + Enzyme_GPR_80 | several | - | PP3382 and PP3384 and PP3383 | -
IR09308_k1: 2-keto-gluconokinase_k1 | 2-Dehydro-D-gluconate + ATP + Enzyme_GPR_473 -> Enzyme_GPR_473_complex | several | - | PP3378 | -
IR09308_k1_rev: 2-keto-gluconokinase_k1 | Enzyme_GPR_473_complex -> 2-Dehydro-D-gluconate + ATP + Enzyme_GPR_473 | several | - | PP3378 | -
Enzyme_GPR_473_Import_Export | Enzyme_GPR_473 -> | several | - | unknown gene | -
IR09308_k2: 2-keto-gluconokinase_k2 | Enzyme_GPR_473_complex -> ADP + 6-Phospho-2-dehydro-D-gluconate + H+ + Enzyme_GPR_473 | several | - | PP3378 | -
IR09309_k1: 2-Keto-gluconate-6-phosphate hydrogenase_k1 | NADPH + 6-Phospho-2-dehydro-D-gluconate + H+ + Enzyme_GPR_471 -> Enzyme_GPR_471_complex | several | - | PP3376 | -
IR09309_k1_rev: 2-Keto-gluconate-6-phosphate hydrogenase_k1 | Enzyme_GPR_471_complex -> NADPH + 6-Phospho-2-dehydro-D-gluconate + H+ + Enzyme_GPR_471 | several | - | PP3376 | -
Enzyme_GPR_471_Import_Export | Enzyme_GPR_471 -> | several | - | unknown gene | -
IR09309_k2: 2-Keto-gluconate-6-phosphate hydrogenase_k2 | Enzyme_GPR_471_complex -> 6-Phospho-D-gluconate + NADP+ + Enzyme_GPR_471 | several | - | PP3376 | -
IR03690_k1: 6-Phospho-D-gluconate:NADP+ 2-oxidoreductase (decarboxylating)_k1 | 6-Phospho-D-gluconate + NADP+ + Enzyme_GPR_494 -> Enzyme_GPR_494_complex | several | - | PP4043 | -
IR03690_k1_rev: 6-Phospho-D-gluconate:NADP+ 2-oxidoreductase (decarboxylating)_k1 | Enzyme_GPR_494_complex -> 6-Phospho-D-gluconate + NADP+ + Enzyme_GPR_494 | several | - | PP4043 | -
IR01115_k1: 6-Phospho-D-gluconate hydro-lyase_k1 | 6-Phospho-D-gluconate + Enzyme_GPR_328 -> Enzyme_GPR_328_complex | several | - | PP1010 | -
IR01115_k1_rev: 6-Phospho-D-gluconate hydro-lyase_k1 | Enzyme_GPR_328_complex -> 6-Phospho-D-gluconate + Enzyme_GPR_328 | several | - | PP1010 | -
Enzyme_GPR_328_Import_Export | Enzyme_GPR_328 -> | several | - | unknown gene | -
IR01115_k2: 6-Phospho-D-gluconate hydro-lyase_k2 | Enzyme_GPR_328_complex -> H2O + 2-Dehydro-3-deoxy-6-phospho-D-gluconate + Enzyme_GPR_328 | several | - | PP1010 | -
Enzyme_GPR_494_Import_Export | Enzyme_GPR_494 -> | several | - | unknown gene | -
IR03690_k2: 6-Phospho-D-gluconate:NADP+ 2-oxidoreductase (decarboxylating)_k2 | Enzyme_GPR_494_complex -> CO2 + NADPH + D-Ribulose 5-phosphate + Enzyme_GPR_494 | several | - | PP4043 | -
RR00681_k2_rev: D-Ribose-5-phosphate ketol-isomerase_k2 | D-Ribulose 5-phosphate + Enzyme_GPR_580 -> Enzyme_GPR_580_complex | several | - | PP5150 | -
RR00681_k2: D-Ribose-5-phosphate ketol-isomerase_k2 | Enzyme_GPR_580_complex -> D-Ribulose 5-phosphate + Enzyme_GPR_580 | several | - | PP5150 | -
RR03692_k2_rev: D-Arabinose-5-phosphate ketol-isomerase_k2 | D-Ribulose 5-phosphate + Enzyme_GPR_318 -> Enzyme_GPR_318_complex | several | - | PP0957 | -
RR03692_k1_rev: D-Arabinose-5-phosphate ketol-isomerase_k1 | Enzyme_GPR_318_complex -> D-Arabinose 5-phosphate + Enzyme_GPR_318 | several | - | PP0957 | -
RR03692_k1: D-Arabinose-5-phosphate ketol-isomerase_k1 | D-Arabinose 5-phosphate + Enzyme_GPR_318 -> Enzyme_GPR_318_complex | several | - | PP0957 | -
RR03692_k2: D-Arabinose-5-phosphate ketol-isomerase_k2 | Enzyme_GPR_318_complex -> D-Ribulose 5-phosphate + Enzyme_GPR_318 | several | - | PP0957 | -
RR03691_k1: D-Ribulose-5-phosphate 3-epimerase_k1 | D-Ribulose 5-phosphate + Enzyme_GPR_277 -> Enzyme_GPR_277_complex | several | - | PP0415 | -
RR03691_k1_rev: D-Ribulose-5-phosphate 3-epimerase_k1 | Enzyme_GPR_277_complex -> D-Ribulose 5-phosphate + Enzyme_GPR_277 | several | - | PP0415 | -
RR03691_k2_rev: D-Ribulose-5-phosphate 3-epimerase_k2 | D-Xylulose 5-phosphate + Enzyme_GPR_277 -> Enzyme_GPR_277_complex | several | - | PP0415 | -
RR03691_k2: D-Ribulose-5-phosphate 3-epimerase_k2 | Enzyme_GPR_277_complex -> D-Xylulose 5-phosphate + Enzyme_GPR_277 | several | - | PP0415 | -
Enzyme_GPR_277_Import_Export | Enzyme_GPR_277 -> | several | - | unknown gene | -
Enzyme_GPR_318_Import_Export | Enzyme_GPR_318 -> | several | - | unknown gene | -
IR06237_k1: 2-Dehydro-3-deoxy-D-octonate-8-phosphateD-arabinose-5-phosphate-lyase (pyruvate-phosphorylating) (R)_k1 | D-Arabinose 5-phosphate + H2O + Phosphoenolpyruvate + Enzyme_GPR_41 -> Enzyme_GPR_41_complex | several | - | (PP1611) or (PP1807) | -
IR06237_k1_rev: 2-Dehydro-3-deoxy-D-octonate-8-phosphateD-arabinose-5-phosphate-lyase (pyruvate-phosphorylating) (R)_k1 | Enzyme_GPR_41_complex -> D-Arabinose 5-phosphate + H2O + Phosphoenolpyruvate + Enzyme_GPR_41 | several | - | (PP1611) or (PP1807) | -
RR01999_k1: Phosphoenolpyruvate:3-phosphoshikimate5-O-(1-carboxyvinyl)-transferase_k1 | Shikimate 3-phosphate + Phosphoenolpyruvate + Enzyme_GPR_400 -> Enzyme_GPR_400_complex | several | - | PP1770 | -
RR01999_k1_rev: Phosphoenolpyruvate:3-phosphoshikimate5-O-(1-carboxyvinyl)-transferase_k1 | Enzyme_GPR_400_complex -> Shikimate 3-phosphate + Phosphoenolpyruvate + Enzyme_GPR_400 | several | - | PP1770 | -
RR00362_k2_rev: 2-Phospho-D-glucerate hydro-lyase_k2 | H2O + Phosphoenolpyruvate + Enzyme_GPR_390 -> Enzyme_GPR_390_complex | several | - | PP1612 | -
RR00362_k1_rev: 2-Phospho-D-glucerate hydro-lyase_k1 | Enzyme_GPR_390_complex -> 2-Phospho-D-glycerate + Enzyme_GPR_390 | several | - | PP1612 | -
RR03681_k1: 2-Phospho-D-glycerate 2,3-phosphomutase_k1 | 2-Phospho-D-glycerate + Enzyme_GPR_568 -> Enzyme_GPR_568_complex | several | - | PP5056 | -
RR03681_k1_rev: 2-Phospho-D-glycerate 2,3-phosphomutase_k1 | Enzyme_GPR_568_complex -> 2-Phospho-D-glycerate + Enzyme_GPR_568 | several | - | PP5056 | -
RR00362_k1: 2-Phospho-D-glucerate hydro-lyase_k1 | 2-Phospho-D-glycerate + Enzyme_GPR_390 -> Enzyme_GPR_390_complex | several | - | PP1612 | -
RR00362_k2: 2-Phospho-D-glucerate hydro-lyase_k2 | Enzyme_GPR_390_complex -> H2O + Phosphoenolpyruvate + Enzyme_GPR_390 | several | - | PP1612 | -
IR07938_k1: GTP:pyruvate O2-phosphotransferase (R)_k1 | GDP + H+ + Phosphoenolpyruvate + Enzyme_GPR_36 -> Enzyme_GPR_36_complex | several | - | (PP1362) or (PP4301) | -
IR07938_k1_rev: GTP:pyruvate O2-phosphotransferase (R)_k1 | Enzyme_GPR_36_complex -> GDP + H+ + Phosphoenolpyruvate + Enzyme_GPR_36 | several | - | (PP1362) or (PP4301) | -
IR07898_k1: ATP:pyruvate O2-phosphotransferase (R)_k1 | ADP + H+ + Phosphoenolpyruvate + Enzyme_GPR_36 -> Enzyme_GPR_36_complex | several | - | (PP1362) or (PP4301) | -
IR07938_k2: GTP:pyruvate O2-phosphotransferase (R)_k2 | Enzyme_GPR_36_complex -> Pyruvate + GTP + Enzyme_GPR_36 | several | - | (PP1362) or (PP4301) | -
IR07969_k1: dATP:pyruvate O2-phosphotransferase (R)_k1 | dADP + H+ + Phosphoenolpyruvate + Enzyme_GPR_36 -> Enzyme_GPR_36_complex | several | - | (PP1362) or (PP4301) | -
IR07898_k1_rev: ATP:pyruvate O2-phosphotransferase (R)_k1 | Enzyme_GPR_36_complex -> ADP + H+ + Phosphoenolpyruvate + Enzyme_GPR_36 | several | - | (PP1362) or (PP4301) | -
IR05416_k1: dATP:pyruvate O2-phosphotransferase (R)_k1 | H+ + dGDP + Phosphoenolpyruvate + Enzyme_GPR_36 -> Enzyme_GPR_36_complex | several | - | (PP1362) or (PP4301) | -
IR07898_k2: ATP:pyruvate O2-phosphotransferase (R)_k2 | Enzyme_GPR_36_complex -> Pyruvate + ATP + Enzyme_GPR_36 | several | - | (PP1362) or (PP4301) | -
Enzyme_GPR_36_Import_Export | Enzyme_GPR_36 -> | several | - | unknown gene | -
IR07969_k1_rev: dATP:pyruvate O2-phosphotransferase (R)_k1 | Enzyme_GPR_36_complex -> dADP + H+ + Phosphoenolpyruvate + Enzyme_GPR_36 | several | - | (PP1362) or (PP4301) | -
IR08829_k1: D-fructose transport via PEP:Pyr PTS_k1 | D-Fructose[e] + Phosphoenolpyruvate + Enzyme_GPR_310 -> Enzyme_GPR_310_complex | several | - | PP0793 and PP0795 | -
IR08829_k1_rev: D-fructose transport via PEP:Pyr PTS_k1 | Enzyme_GPR_310_complex -> D-Fructose[e] + Phosphoenolpyruvate + Enzyme_GPR_310 | several | - | PP0793 and PP0795 | -
IR04559_k1: Orthophosphate:oxaloacetate carboxyl-lyase (phosphorylating) (R)_k1 | H2O + CO2 + Phosphoenolpyruvate + Enzyme_GPR_379 -> Enzyme_GPR_379_complex | several | - | PP1505 | -
IR04559_k1_rev: Orthophosphate:oxaloacetate carboxyl-lyase (phosphorylating) (R)_k1 | Enzyme_GPR_379_complex -> H2O + CO2 + Phosphoenolpyruvate + Enzyme_GPR_379 | several | - | PP1505 | -
IR01017_k1: Phosphoenolpyruvate:D-erythrose-4-phosphateC-(1-carboxyvinyl)transferase (phosphate hydrolysing,2-carboxy-2-oxoethyl-forming)_k1 | H2O + D-Erythrose 4-phosphate + Phosphoenolpyruvate + Enzyme_GPR_47 -> Enzyme_GPR_47_complex | several | - | (PP1866) or (PP2324) or (PP3080) | -
IR01017_k1_rev: Phosphoenolpyruvate:D-erythrose-4-phosphateC-(1-carboxyvinyl)transferase (phosphate hydrolysing,2-carboxy-2-oxoethyl-forming)_k1 | Enzyme_GPR_47_complex -> H2O + D-Erythrose 4-phosphate + Phosphoenolpyruvate + Enzyme_GPR_47 | several | - | (PP1866) or (PP2324) or (PP3080) | -
RR01018_k2_rev: Sedoheptulose-7-phosphate:D-glyceraldehyde-3-phosphateglyceronetransferase_k2 | D-Erythrose 4-phosphate + D-Fructose 6-phosphate + Enzyme_GPR_439 -> Enzyme_GPR_439_complex | several | - | PP2168 | -
RR01018_k1_rev: Sedoheptulose-7-phosphate:D-glyceraldehyde-3-phosphateglyceronetransferase_k1 | Enzyme_GPR_439_complex -> D-Glyceraldehyde 3-phosphate + Sedoheptulose 7-phosphate + Enzyme_GPR_439 | several | - | PP2168 | -
RR01018_k1: Sedoheptulose-7-phosphate:D-glyceraldehyde-3-phosphateglyceronetransferase_k1 | D-Glyceraldehyde 3-phosphate + Sedoheptulose 7-phosphate + Enzyme_GPR_439 -> Enzyme_GPR_439_complex | several | - | PP2168 | -
RR01018_k2: Sedoheptulose-7-phosphate:D-glyceraldehyde-3-phosphateglyceronetransferase_k2 | Enzyme_GPR_439_complex -> D-Erythrose 4-phosphate + D-Fructose 6-phosphate + Enzyme_GPR_439 | several | - | PP2168 | -
RR00465_k2_rev: D-Mannose-6-phosphate ketol-isomerase_k2 | D-Fructose 6-phosphate + Enzyme_GPR_348 -> Enzyme_GPR_348_complex | several | - | PP1277 | -
RR00465_k1_rev: D-Mannose-6-phosphate ketol-isomerase_k1 | Enzyme_GPR_348_complex -> D-Mannose 6-phosphate + Enzyme_GPR_348 | several | - | PP1277 | -
RR00465_k1: D-Mannose-6-phosphate ketol-isomerase_k1 | D-Mannose 6-phosphate + Enzyme_GPR_348 -> Enzyme_GPR_348_complex | several | - | PP1277 | -
RR00465_k2: D-Mannose-6-phosphate ketol-isomerase_k2 | Enzyme_GPR_348_complex -> D-Fructose 6-phosphate + Enzyme_GPR_348 | several | - | PP1277 | -
RR00464_k2_rev: D-Glucose-6-phosphate ketol-isomerase_k2 | D-Fructose 6-phosphate + Enzyme_GPR_108 -> Enzyme_GPR_108_complex | several | - | (PP4701) or (PP1808) | -
RR00464_k1_rev: D-Glucose-6-phosphate ketol-isomerase_k1 | Enzyme_GPR_108_complex -> D-Glucose 6-phosphate + Enzyme_GPR_108 | several | - | (PP4701) or (PP1808) | -
RR00511_k1: D-Glucose-6-phosphate:NADP+ 1-oxoreductase_k1 | D-Glucose 6-phosphate + NADP+ + Enzyme_GPR_88 -> Enzyme_GPR_88_complex | several | - | (PP4042) or (PP1022) or (PP5351) | -
RR00511_k1_rev: D-Glucose-6-phosphate:NADP+ 1-oxoreductase_k1 | Enzyme_GPR_88_complex -> D-Glucose 6-phosphate + NADP+ + Enzyme_GPR_88 | several | - | (PP4042) or (PP1022) or (PP5351) | -
RR00464_k1: D-Glucose-6-phosphate ketol-isomerase_k1 | D-Glucose 6-phosphate + Enzyme_GPR_108 -> Enzyme_GPR_108_complex | several | - | (PP4701) or (PP1808) | -
RR00464_k2: D-Glucose-6-phosphate ketol-isomerase_k2 | Enzyme_GPR_108_complex -> D-Fructose 6-phosphate + Enzyme_GPR_108 | several | - | (PP4701) or (PP1808) | -
Enzyme_GPR_108_Import_Export | Enzyme_GPR_108 -> | several | - | unknown gene | -
RR08939_k2_rev: phosphoglucomutase_k2 | D-Glucose 6-phosphate + Enzyme_GPR_45 -> Enzyme_GPR_45_complex | several | - | (PP1777) or (PP3578) or (PP5288) | -
RR08939_k1_rev: phosphoglucomutase_k1 | Enzyme_GPR_45_complex -> D-Glucose 1-phosphate + Enzyme_GPR_45 | several | - | (PP1777) or (PP3578) or (PP5288) | -
RR08939_k1: phosphoglucomutase_k1 | D-Glucose 1-phosphate + Enzyme_GPR_45 -> Enzyme_GPR_45_complex | several | - | (PP1777) or (PP3578) or (PP5288) | -
RR08939_k2: phosphoglucomutase_k2 | Enzyme_GPR_45_complex -> D-Glucose 6-phosphate + Enzyme_GPR_45 | several | - | (PP1777) or (PP3578) or (PP5288) | -
Enzyme_GPR_45_Import_Export | Enzyme_GPR_45 -> | several | - | unknown gene | -
IR00601_k1: ATP:alpha-D-glucose-1-phosphate adenyltransferase_k1 | D-Glucose 1-phosphate + H+ + ATP + Enzyme_GPR_180 -> Enzyme_GPR_180_complex | several | - | Empty_grRule_44 | -
IR00601_k1_rev: ATP:alpha-D-glucose-1-phosphate adenyltransferase_k1 | Enzyme_GPR_180_complex -> D-Glucose 1-phosphate + H+ + ATP + Enzyme_GPR_180 | several | - | Empty_grRule_44 | -
Enzyme_GPR_180_Import_Export | Enzyme_GPR_180 -> | several | - | unknown gene | -
IR00601_k2: ATP:alpha-D-glucose-1-phosphate adenyltransferase_k2 | Enzyme_GPR_180_complex -> Pyrophosphate + ADPglucose + Enzyme_GPR_180 | several | - | Empty_grRule_44 | -
IR04310_k1: glycogen synthase (ADPGlc)_k1 | ADPglucose + Enzyme_GPR_495 -> Enzyme_GPR_495_complex | several | - | PP4050 | -
IR04310_k1_rev: glycogen synthase (ADPGlc)_k1 | Enzyme_GPR_495_complex -> ADPglucose + Enzyme_GPR_495 | several | - | PP4050 | -
Enzyme_GPR_495_Import_Export | Enzyme_GPR_495 -> | several | - | unknown gene | -
IR04310_k2: glycogen synthase (ADPGlc)_k2 | Enzyme_GPR_495_complex -> ADP + Glycogen + H+ + Enzyme_GPR_495 | several | - | PP4050 | -
IR04311_k1: glycogen phosphorylase_k1 | Glycogen + Orthophosphate + Enzyme_GPR_567 -> Enzyme_GPR_567_complex | several | - | PP5041 | -
IR04311_k1_rev: glycogen phosphorylase_k1 | Enzyme_GPR_567_complex -> Glycogen + Orthophosphate + Enzyme_GPR_567 | several | - | PP5041 | -
Enzyme_GPR_567_Import_Export | Enzyme_GPR_567 -> | several | - | unknown gene | -
IR04311_k2: glycogen phosphorylase_k2 | Enzyme_GPR_567_complex -> D-Glucose 1-phosphate + Enzyme_GPR_567 | several | - | PP5041 | -
RR00511_k2_rev: D-Glucose-6-phosphate:NADP+ 1-oxoreductase_k2 | D-Glucono-1,5-lactone 6-phosphate + NADPH + H+ + Enzyme_GPR_88 -> Enzyme_GPR_88_complex | several | - | (PP4042) or (PP1022) or (PP5351) | -
RR00511_k2: D-Glucose-6-phosphate:NADP+ 1-oxoreductase_k2 | Enzyme_GPR_88_complex -> D-Glucono-1,5-lactone 6-phosphate + NADPH + H+ + Enzyme_GPR_88 | several | - | (PP4042) or (PP1022) or (PP5351) | -